One subsystem of blankName (QuantitativeBiology/ai-hackathon-humangem), a genome-scale metabolic model of Homo sapiens: 74 reactions and 52 genes.

reaction | equation | compartment | EC | gene rule | PMID
MAR02472 | H+ + linolenoyl-CoA + NADPH + O2 => (6Z,9Z,12Z,15Z)-octadecatetraenoyl-CoA + 2 H2O + NADP+ | cytosol | 1.14.19.- | FADS2 or FADS1 or FADS3 | -
MAR02475 | (6Z,9Z,12Z,15Z)-octadecatetraenoyl-CoA + H+ + malonyl-CoA => 3-keto-eicosa-8,11,14,17-all-cis-tetraenoyl-CoA + CO2 + CoA | cytosol | 2.3.1.199 | ELOVL5 or ELOVL1 or ELOVL4 or ELOVL3 or ELOVL7 or ELOVL6 or ELOVL2 | 10970790, 10970790
MAR02478 | 3-keto-eicosa-8,11,14,17-all-cis-tetraenoyl-CoA + H+ + NADPH => 3(S)-hydroxy-all-cis-8,11,14,17-eicosatetraenoyl-CoA + NADP+ | cytosol | 1.1.1.330 | HSD17B12 | 10970790, 10970790
MAR02480 | 3(S)-hydroxy-all-cis-8,11,14,17-eicosatetraenoyl-CoA => eicosa-(2E,8Z,11Z,14Z,17Z)-pentaenoyl-CoA + H2O | cytosol | 4.2.1.134 | HACD3 or HIGD2A or HACD1 or HACD4 or HACD2 | 10970790, 10970790
MAR02482 | eicosa-(2E,8Z,11Z,14Z,17Z)-pentaenoyl-CoA + H+ + NADPH => (8Z,11Z,14Z,17Z)-eicosatetraenoyl-CoA + NADP+ | cytosol | 1.3.1.93 | TECR or TECRL | 10970790, 10970790
MAR02484 | (8Z,11Z,14Z,17Z)-eicosatetraenoyl-CoA + H+ + NADPH + O2 => (5Z,8Z,11Z,14Z,17Z)-eicosapentaenoyl-CoA + 2 H2O + NADP+ | cytosol | 1.14.19.- | FADS2 or FADS1 or FADS3 | -
MAR02486 | (5Z,8Z,11Z,14Z,17Z)-eicosapentaenoyl-CoA + H+ + malonyl-CoA => 3-oxo-docosa-7,10,13,16,19-all-cis-pentaenoyl-CoA + CO2 + CoA | cytosol | 2.3.1.199 | ELOVL5 or ELOVL1 or ELOVL4 or ELOVL3 or ELOVL7 or ELOVL6 or ELOVL2 | 10970790, 10970790
MAR02489 | 3-oxo-docosa-7,10,13,16,19-all-cis-pentaenoyl-CoA + H+ + NADPH => 3(S)-hydroxy-docosa-7,10,13,16,19-all-cis-pentaenoyl-CoA + NADP+ | cytosol | 1.1.1.330 | HSD17B12 | 10970790, 10970790
MAR02491 | 3(S)-hydroxy-docosa-7,10,13,16,19-all-cis-pentaenoyl-CoA => 2-trans-7,10,13,16,19-all-cis-docosahexaenoyl-CoA + H2O | cytosol | 4.2.1.134 | HACD3 or HIGD2A or HACD1 or HACD4 or HACD2 | 10970790, 10970790
MAR02493 | 2-trans-7,10,13,16,19-all-cis-docosahexaenoyl-CoA + H+ + NADPH => (7Z,10Z,13Z,16Z,19Z)-docosapentaenoyl-CoA + NADP+ | cytosol | 1.3.1.93 | TECR or TECRL | 10970790, 10970790
MAR02495 | (7Z,10Z,13Z,16Z,19Z)-docosapentaenoyl-CoA + H+ + NADPH + O2 => (4Z,7Z,10Z,13Z,16Z,19Z)-docosahexaenoyl-CoA + 2 H2O + NADP+ | cytosol | - | - | -
MAR02497 | (7Z,10Z,13Z,16Z,19Z)-docosapentaenoyl-CoA + H+ + malonyl-CoA => CO2 + CoA + 3-oxo-all-cis-6,9,12,15,18-tetracosapentaenoyl-CoA | cytosol | 2.3.1.199 | ELOVL5 or ELOVL1 or ELOVL4 or ELOVL3 or ELOVL7 or ELOVL6 or ELOVL2 | 10970790, 10970790
MAR02499 | H+ + NADPH + 3-oxo-all-cis-6,9,12,15,18-tetracosapentaenoyl-CoA => 3(S)-hydroxy-tetracosa-9,12,15,18,21-all-cis-pentaenoyl-CoA + NADP+ | cytosol | 1.1.1.330 | HSD17B12 | 10970790, 10970790
MAR02501 | 3(S)-hydroxy-tetracosa-9,12,15,18,21-all-cis-pentaenoyl-CoA => 2-trans-9,12,15,18,21-all-cis-tetracosahexaenoyl-CoA + H2O | cytosol | 4.2.1.134 | HACD3 or HIGD2A or HACD1 or HACD4 or HACD2 | 10970790, 10970790
MAR02503 | 2-trans-9,12,15,18,21-all-cis-tetracosahexaenoyl-CoA + H+ + NADPH => (9Z,12Z,15Z,18Z,21Z)-tetracosapentaenoyl-CoA + NADP+ | cytosol | 1.3.1.93 | TECR or TECRL | 10970790, 10970790
MAR02505 | (9Z,12Z,15Z,18Z,21Z)-tetracosapentaenoyl-CoA + H+ + NADH + O2 => (6Z,9Z,12Z,15Z,18Z,21Z)-tetracosahexaenoyl-CoA + 2 H2O + NAD+ | cytosol | 1.14.19.3 | FADS2 or FADS1 or FADS3 | -
MAR02515 | (8Z,11Z,14Z,17Z)-eicosatetraenoyl-CoA + H+ + malonyl-CoA => 3-oxo-docosa-10,13,16,19-all-cis-tetraenoyl-CoA + CO2 + CoA | cytosol | 2.3.1.199 | ELOVL5 or ELOVL1 or ELOVL4 or ELOVL3 or ELOVL7 or ELOVL6 or ELOVL2 | 10970790, 10970790
MAR02516 | 3-oxo-docosa-10,13,16,19-all-cis-tetraenoyl-CoA + H+ + NADPH => 3(S)-hydroxy-docosa-10,13,16,19-all-cis-tetraenoyl-CoA + NADP+ | cytosol | 1.1.1.330 | HSD17B12 | 10970790, 10970790
MAR02518 | 3(S)-hydroxy-docosa-10,13,16,19-all-cis-tetraenoyl-CoA => H2O + trans,cis,cis,cis,cis-2,10,13,16,19-docosapentaenoyl-CoA | cytosol | 4.2.1.134 | HACD3 or HIGD2A or HACD1 or HACD4 or HACD2 | 10970790, 10970790
MAR02520 | H+ + NADPH + trans,cis,cis,cis,cis-2,10,13,16,19-docosapentaenoyl-CoA => 10,13,16,19-docosatetraenoyl-CoA + NADP+ | cytosol | 1.3.1.93 | TECR or TECRL | 10970790, 10970790
MAR02522 | 10,13,16,19-docosatetraenoyl-CoA + H+ + malonyl-CoA => 3-oxo-tetracosa-12,15,18,21-all-cis-tetraenoyl-CoA + CO2 + CoA | cytosol | 2.3.1.199 | ELOVL5 or ELOVL1 or ELOVL4 or ELOVL3 or ELOVL7 or ELOVL6 or ELOVL2 | 10970790, 10970790
MAR02524 | 3-oxo-tetracosa-12,15,18,21-all-cis-tetraenoyl-CoA + H+ + NADPH => 3(S)-hydroxy-tetracosa-12,15,18,21-all-cis-tetraenoyl-CoA + NADP+ | cytosol | 1.1.1.330 | HSD17B12 | 10970790, 10970790
MAR02526 | 3(S)-hydroxy-tetracosa-12,15,18,21-all-cis-tetraenoyl-CoA => H2O + trans,cis,cis,cis,cis-2,12,15,18,21-tetracosapentaenoyl-CoA | cytosol | 4.2.1.134 | HACD3 or HIGD2A or HACD1 or HACD4 or HACD2 | 10970790, 10970790
MAR02528 | H+ + NADPH + trans,cis,cis,cis,cis-2,12,15,18,21-tetracosapentaenoyl-CoA => 12,15,18,21-tetracosatetraenoyl-CoA + NADP+ | cytosol | 1.3.1.93 | TECR or TECRL | 10970790, 10970790
MAR02510 | (6Z,9Z,12Z,15Z,18Z,21Z)-tetracosahexaenoyl-CoA + FAD => delta2-THA-CoA + FADH2 | peroxisome | 1.3.3.6 | ACOX3 or ACOX1 | 11734209, 11734209
MAR02511 | delta2-THA-CoA + H2O => 3-hydroxy-THA-CoA | peroxisome | 4.2.1.17 | HADHA and EHHADH and ECI1 and ECI2 | 11734209, 11734209
MAR02512 | 3-hydroxy-THA-CoA + NAD+ => 3-keto-THA-CoA + H+ + NADH | peroxisome | 1.1.1.35, 1.1.1.211 | ACAA1 and EHHADH and HSD17B4 | 11734209, 11734209
(4Z,7Z,10Z,13Z,16Z,19Z)-docosahexaenoyl-CoA:acetyl-CoA C-acyltransferase | 3-keto-THA-CoA + CoA => (4Z,7Z,10Z,13Z,16Z,19Z)-docosahexaenoyl-CoA + acetyl-CoA | peroxisome | 2.3.1.16 | ACAA1 and MYO5B | 11734209, 11734209
MAR02530 | H+ + linolenoyl-CoA + malonyl-CoA => 3-oxoeicosa-cis,cis,cis-11,14,17-trienoyl-CoA + CO2 + CoA | cytosol | 2.3.1.199 | ELOVL5 or ELOVL1 or ELOVL4 or ELOVL3 or ELOVL7 or ELOVL6 or ELOVL2 | 10970790, 10970790
MAR02533 | 3-oxoeicosa-cis,cis,cis-11,14,17-trienoyl-CoA + H+ + NADPH => (3S)-hydroxy-eicosa-cis,cis,cis-11,14,17-trienoyl-CoA + NADP+ | cytosol | 1.1.1.330 | HSD17B12 | 10970790, 10970790
MAR02535 | (3S)-hydroxy-eicosa-cis,cis,cis-11,14,17-trienoyl-CoA => H2O + trans,cis,cis,cis-2,11,14,17-eicosatetraenoyl-CoA | cytosol | 4.2.1.134 | HACD3 or HIGD2A or HACD1 or HACD4 or HACD2 | 10970790, 10970790
MAR02537 | H+ + NADPH + trans,cis,cis,cis-2,11,14,17-eicosatetraenoyl-CoA => (11Z,14Z,17Z)-eicosatrienoyl-CoA + NADP+ | cytosol | 1.3.1.93 | TECR or TECRL | 10970790, 10970790
MAR02540 | (11Z,14Z,17Z)-eicosatrienoyl-CoA + H+ + malonyl-CoA => 3-oxo-docosa-13,16,19-all-cis-trienoyl-CoA + CO2 + CoA | cytosol | 2.3.1.199 | ELOVL5 or ELOVL1 or ELOVL4 or ELOVL3 or ELOVL7 or ELOVL6 or ELOVL2 | 10970790, 10970790
MAR02541 | 3-oxo-docosa-13,16,19-all-cis-trienoyl-CoA + H+ + NADPH => 3(S)-hydroxy-docosa-13,16,19-all-cis-trienoyl-CoA + NADP+ | cytosol | 1.1.1.330 | HSD17B12 | 10970790, 10970790
MAR02542 | 3(S)-hydroxy-docosa-13,16,19-all-cis-trienoyl-CoA => H2O + trans,cis,cis,cis-2,13,16,19-docosatetraenoyl-CoA | cytosol | 4.2.1.134 | HACD3 or HIGD2A or HACD1 or HACD4 or HACD2 | 10970790, 10970790
MAR02543 | H+ + NADPH + trans,cis,cis,cis-2,13,16,19-docosatetraenoyl-CoA => 13,16,19-docosatrienoyl-CoA + NADP+ | cytosol | 1.3.1.93 | TECR or TECRL | 10970790, 10970790
MAR02544 | EPA + O2 => 5(S)-HpEPE | cytosol | 1.13.11.34 | ALOX5 | 10617998
MAR02545 | 5(S)-HEPE + H2O <=> 5(S)-HpEPE + 2 H+ | cytosol | - | - | 6330066
MAR02549 | 5(S)-HpEPE <=> H2O + leukotriene A5 | cytosol | - | - | 8847485
MAR02550 | H2O + leukotriene A5 => 5,12-dihydroxy-(6E)-LTB5 | cytosol | - | - | 8847485
MAR02551 | H2O + leukotriene A5 <=> leukotriene B5 | cytosol | 3.3.2.6 | LTA4H | 6330066, 6096400
MAR02553 | H+ + leukotriene B5 + NADPH + O2 => 20-hydroxy-LTB5 + H2O + NADP+ | cytosol | 1.14.13.30 | CYP4F11 or CYP4F22 or CYP4F2 or CYP4F8 or CYP4F3 | 8847485
MAR02552 | GSH + leukotriene A5 <=> leukotriene C5 | cytosol | 4.4.1.20 | LTC4S | 6096400, 6330066
MAR02556 | H2O + leukotriene C5 <=> glutamate + leukotriene D5 | cytosol | 2.3.2.2 | GGT5 or GGT1 or GGTLC2 or GGT7 or GGT6 or GGTLC3 | 6096400, 6330066
MAR02546 | 5(S)-HEPE + NADP+ <=> 5-oxo-EPE + H+ + NADPH | cytosol | 1.1.1.184 | DHRS4 or CBR1 or CBR3 | 8847485
MAR02548 | 5(S)-HEPE + NADP+ <=> 5-oxo-EPE + H+ + NADPH | peroxisome | 1.1.1.184 | DHRS4 or CBR1 or CBR3 | 8847485
MAR02555 | H+ + leukotriene B5 + NADPH + O2 => 20-hydroxy-LTB5 + H2O + NADP+ | endoplasmic reticulum | 1.14.13.30 | CYP4F11 or CYP4F22 or CYP4F2 or CYP4F8 or CYP4F3 | 8847485
MAR02557 | EPA + O2 => 15(R)-HpEPE | cytosol | 1.14.99.1 | PTGS2 or PTGS1 | 11034610
MAR02558 | 15(R)-HpEPE => 15(S)-HpEPE | cytosol | - | - | -
MAR02559 | 15(S)-HEPE + H2O <=> 15(S)-HpEPE + 2 H+ | cytosol | - | - | 11034610
MAR02560 | 15(R)-HEPE + H2O <=> 15(R)-HpEPE + 2 H+ | cytosol | - | - | -
MAR02561 | 15(R)-HEPE + O2 => 5(S),6(S)-epoxy-15(R)-HEPE + H2O | cytosol | 1.13.11.34 | ALOX5 | -
MAR02562 | 5(S),6(S)-epoxy-15(R)-HEPE + H2O => 15-epi-lipoxin B5 | cytosol | 3.3.2.9, 3.3.2.10 | EPHX2 or EPHX1 | 11034610
MAR02563 | 5(S),6(S)-epoxy-15(R)-HEPE + H2O => 15-epi-lipoxin A5 | cytosol | 3.3.2.9, 3.3.2.10 | EPHX2 or EPHX1 | 11034610
MAR02565 | EPA + O2 => 5(S)-HpEPE | nucleus | 1.13.11.34 | ALOX5 | 10617998
MAR02566 | EPA + O2 => 15(R)-HpEPE | nucleus | 1.14.99.1 | PTGS2 or PTGS1 | 11034610
MAR02567 | 15(R)-HEPE + H2O <=> 15(R)-HpEPE + 2 H+ | nucleus | - | - | -
MAR02568 | 15(R)-HEPE + O2 => 5(S),6(S)-epoxy-15(R)-HEPE + H2O | nucleus | 1.13.11.34 | ALOX5 | 11034610
MAR02570 | EPA + O2 => 15(R)-HpEPE | endoplasmic reticulum | 1.14.99.1 | PTGS2 or PTGS1 | 11034610
MAR02571 | 15(R)-HEPE + H2O <=> 15(R)-HpEPE + 2 H+ | endoplasmic reticulum | - | - | -
MAR02572 | 15(R)-HEPE + O2 => 5(S),6(S)-epoxy-15(R)-HEPE + H2O | endoplasmic reticulum | 1.13.11.34 | ALOX5 | 11034610
MAR02573 | 5(S),6(S)-epoxy-15(R)-HEPE + H2O => 15-epi-lipoxin A5 | endoplasmic reticulum | 3.3.2.9, 3.3.2.10 | EPHX2 or EPHX1 | 11034610
MAR02574 | 5(S),6(S)-epoxy-15(R)-HEPE + H2O => 15-epi-lipoxin B5 | endoplasmic reticulum | 3.3.2.9, 3.3.2.10 | EPHX2 or EPHX1 | 11034610
MAR02576 | EPA + O2 => 15(R)-HpEPE | peroxisome | 1.14.99.1 | PTGS2 or PTGS1 | 11034610
MAR02577 | 15(R)-HEPE + H2O <=> 15(R)-HpEPE + 2 H+ | peroxisome | - | - | -
MAR02578 | 15(R)-HEPE + O2 => 5(S),6(S)-epoxy-15(R)-HEPE + H2O | peroxisome | 1.13.11.34 | ALOX5 | -
MAR02579 | 5(S),6(S)-epoxy-15(R)-HEPE + H2O => 15-epi-lipoxin A5 | peroxisome | 3.3.2.9, 3.3.2.10 | EPHX2 or EPHX1 | 11034610
MAR02580 | 5(S),6(S)-epoxy-15(R)-HEPE + H2O => 15-epi-lipoxin B5 | peroxisome | 3.3.2.9, 3.3.2.10 | EPHX2 or EPHX1 | 11034610
MAR02581 | EPA + H+ + NADPH + 2 O2 => H2O + NADP+ + PGH3 | cytosol | 1.14.99.1 | PTGS2 or PTGS1 or TBCB | -
MAR02583 | PGH3 <=> prostaglandin E3 | cytosol | 5.3.99.3 | PTGES3 or PTGES2 or PTGES | 12234478
MAR02582 | EPA + H+ + NADPH + 2 O2 => H2O + NADP+ + PGH3 | nucleus | 1.14.99.1 | PTGS2 or PTGS1 or TBCB | -
MAR02584 | PGH3 <=> prostaglandin E3 | nucleus | 5.3.99.3 | PTGES3 or PTGES2 or PTGES | 12234478
MAR02586 | (18R)-HEPE + O2 => 5,6-epoxy,(18R)-HEPE + H2O | cytosol | 1.13.11.34 | ALOX5 | 11034610
MAR02587 | 5,12,18R-TriHEPE <=> 5,6-epoxy,(18R)-HEPE + H2O | cytosol | - | - | 11034610

Genes: FADS2, FADS1, FADS3, ELOVL5, ELOVL1, ELOVL4, ELOVL3, ELOVL7, ELOVL6, ELOVL2, HSD17B12, HACD3, HIGD2A, HACD1, HACD4, HACD2, TECR, TECRL, ACOX3, ACOX1, HADHA, EHHADH, ECI1, ECI2, ACAA1, HSD17B4, MYO5B, ALOX5, DHRS4, CBR1, CBR3, LTA4H, LTC4S, CYP4F11, CYP4F22, CYP4F2, CYP4F8, CYP4F3, GGT5, GGT1, GGTLC2, GGT7, GGT6, GGTLC3, PTGS2, PTGS1, EPHX2, EPHX1, TBCB, PTGES3, PTGES2, PTGES

Subsystem: Omega-3 fatty acid metabolism